One subsystem of AGORA2 Streptococcus agalactiae GB00247, a genome-scale metabolic model of Streptococcus agalactiae GB00247, version 2.01: 5 reactions and 4 genes.

1. UDP-apiose:apigenin 7-O-beta-D-glucoside 2-O-beta-D-apiofuranosyltransferase
   Apigenin 7-O-beta-D-glucoside + UDP-apiose <-> Apigenin 7-O-[beta-D-apiosyl-(1->2)-beta-D-glucoside] + H+ + UDP  (cytosol)
   Genes: SAG0321_RS114160

2. Digalacturonate hydrolase
   Digalacturonate + H2O <-> 2 D-Galacturonate  (cytosol)
   Genes: SAG0321_RS110980

3. a-galactosidase (melibiose), EC 3.2.1.22
   H2O + Melibiose -> D-Galactose + D-glucose  (cytosol)
   Genes: WP_001122132.1 or SAG0321_RS119135

4. a-galactosidase (stachyose), EC 3.2.1.22
   H2O + Stachyose <-> D-Galactose + Raffinose  (cytosol)
   Genes: SAG0321_RS119135 or WP_001122132.1

5. Raffinose galactohydrolase, EC 3.2.1.22
   H2O + Raffinose -> D-Galactose + Sucrose  (cytosol)
   Genes: WP_001122132.1 or SAG0321_RS119135

Genes: SAG0321_RS114160, SAG0321_RS110980, WP_001122132.1, SAG0321_RS119135

Subsystem: Plant polysaccharide degradation